Lipopolysaccharide biosynthesis in Shigella dysenteriae 155 74
Subsystem of AGORA2 Shigella dysenteriae 155 74, a genome-scale metabolic model of Shigella dysenteriae 155 74, version 2.01. It holds 30 reactions and 20 genes.

- D-Arabinose 5-phosphate + H2O + Phosphoenolpyruvate ⇌ 3-Deoxy-D-manno-octulosonate 8-phosphate + phosphate in the cytosol. 3-deoxy-D-manno-octulosonic-acid 8-phosphate synthease, reversible (EC 2.5.1.55), encoded by SD15574_RS19590.
- H2O + 3-Deoxy-D-manno-octulosonate 8-phosphate → 3-Deoxy-D-manno-2-octulosonate + phosphate in the cytosol. 3-deoxy-manno-octulosonate-8-phosphatase (EC 3.1.3.45), encoded by SD15574_RS06965.
- CTP + 3-Deoxy-D-manno-2-octulosonate → CMP-3-deoxy-D-manno-octulosonate + Diphosphate in the cytosol. 3-deoxy-manno-octulosonate cytidylyltransferase (EC 2.7.7.38), encoded by SD15574_RS12575.
- CMP-3-deoxy-D-manno-octulosonate + KDO-lipid IV(A) ⇌ CMP + H+ + KDO(2)-lipid IV(A) in the cytosol. 3-deoxy-D-manno-octulosonic acid transferase (EC 2.4.99.13), no gene assigned.
- Dodecanoyl-ACP (n-C12:0ACP) + KDO(2)-lipid IV(A) → acyl carrier protein + KDO(2)-lipid IV(A) with laurate in the cytosol. Endotoxin Synthesis (lauroyl transferase) (EC 2.3.1.-), encoded by SD15574_RS10940 or SD15574_RS15845 or SD15574_RS0127220 or SD15574_RS13635.
- KDO(2)-lipid IV(A) with laurate + Myristoyl-ACP (n-C14:0ACP) → acyl carrier protein + KDO(2)-lipid (A) in the cytosol. Endotoxin Synthesis (myristoyl transferase) (EC 2.3.1.-), no gene assigned.
- ADP-L-glycero-D-manno-heptose + KDO(2)-lipid (A) → ADP + H+ + heptosyl-kdo2-lipidA in the cytosol. heptosyltransferase I (LPS core synthesis) (EC 2.4.1.-), encoded by SD15574_RS02615.
- ADP-L-glycero-D-manno-heptose + heptosyl-kdo2-lipidA → ADP + H+ + heptosyl-heptosyl-kdo2-lipidA in the cytosol. heptosyltransferase II (LPS core synthesis) (EC 2.4.1.-), encoded by SD15574_RS02620.
- ATP + heptosyl-heptosyl-kdo2-lipidA → ADP + H+ + phospho-heptosyl-heptosyl-kdo2-lipidA in the cytosol. LPS heptose kinase I (LPS core synthesis) (EC 2.7.1.166), encoded by SD15574_RS02590.
- ADP-L-glycero-D-manno-heptose + phospho-heptosyl-heptosyl-kdo2-lipidA → ADP + H+ + heptosyl-phospho-heptosyl-heptosyl-kdo2-lipidA in the cytosol. heptosyltransferase III (LPS core synthesis) (EC 2.4.1.-), no gene assigned.
- ATP + heptosyl-phospho-heptosyl-heptosyl-kdo2-lipidA → ADP + H+ + phospho-heptosyl-phospho-heptosyl-heptosyl-kdo2-lipidA in the cytosol. LPS heptose kinase II (LPS core synthesis) (EC 2.7.1.167), no gene assigned.
- CMP-3-deoxy-D-manno-octulosonate + phospho-heptosyl-phospho-heptosyl-heptosyl-kdo2-lipidA → CMP + H+ + kdo-phospho-heptosyl-phospho-heptosyl-heptosyl-kdo2-lipidA in the cytosol. 3-deoxy-D-manno-octulosonic acid transferase III (LPS core biosynthesis) (EC 2.4.99.12), no gene assigned.
- dTDP-L-rhamnose + kdo-phospho-heptosyl-phospho-heptosyl-heptosyl-kdo2-lipidA → dTDP + H+ + inner core oligosaccharide lipid A (E coli) in the cytosol. rhamnosyltransferase I (LPS core biosynthesis) (EC 2.4.1.-), no gene assigned.
- inner core oligosaccharide lipid A (E coli) + UDPglucose → glucosyl-inner core oligosaccharide lipid A + H+ + UDP in the cytosol. glucosyltransferase I (LPS core synthesis) (EC 2.4.1.-), encoded by SD15574_RS02585.
- glucosyl-inner core oligosaccharide lipid A + UDPglucose → galactosyl-glucosyl-inner core oligosaccharide lipid A + H+ + UDP in the cytosol. galactosyltransferase I (LPS core synthesis) (EC 2.4.1.-), no gene assigned.
- galactosyl-glucosyl-inner core oligosaccharide lipid A + UDPglucose → glucosyl-galactosyl-glucosyl-inner core oligosaccharide lipid A + H+ + UDP in the cytosol. glucosyltransferase II (LPS core synthesis) (EC 2.4.1.-), encoded by SD15574_RS02595.
- glucosyl-galactosyl-glucosyl-inner core oligosaccharide lipid A + UDPglucose → glucosyl-glucosyl-galactosyl-glucosyl-inner core oligosaccharide lipid A + H+ + UDP in the cytosol. glucosyltransferase III (LPS core synthesis) (EC 2.4.1.-), no gene assigned.
- ADP-L-glycero-D-manno-heptose + glucosyl-glucosyl-galactosyl-glucosyl-inner core oligosaccharide lipid A → ADP + core oligosaccharide lipid A + H+ in the cytosol. heptosyltransferase IV (LPS core synthesis) (EC 2.4.1.56), encoded by SD15574_RS02605.
- CMP-3-deoxy-D-manno-octulosonate + 2,3,23-Tetrakis(beta-hydroxymyristoyl)-D-glucosaminyl-1,6-beta-D-glucosamine 1,4-bisphosphate → CMP + H+ + KDO-lipid IV(A) in the cytosol. 3-deoxy-D-manno-octulosonic acid transferase (EC 2.4.99.12), no gene assigned.
- Sedoheptulose 7-phosphate ⇌ D-Glycero-D-manno-heptose 7-phosphate in the cytosol. sedoheptulose 7-phosphate isomerase (reversible) (EC 5.3.1.-), no gene assigned.
- ATP + D-Glycero-D-manno-heptose 7-phosphate → ADP + D-Glycero-D-manno-heptose 1,7-bisphosphate + H+ in the cytosol. D-glycero-D-manno-heptose 7-phosphate kinase (EC 2.7.1.167, 2.7.7.70), no gene assigned.
- D-Glycero-D-manno-heptose 1,7-bisphosphate + H2O → D-Glycero-D-manno-heptose 1-phosphate + phosphate in the cytosol. D-glycero-D-manno-heptose 1,7-bisphosphate phosphatase (EC 3.1.3.82, 3.1.3.83), encoded by SD15574_RS19170.
- ATP + D-Glycero-D-manno-heptose 1-phosphate + H+ → ADP-D-glycero-D-manno-heptose + Diphosphate in the cytosol. D-glycero-D-manno-hepose 1-phosphate adenyltransferase (EC 2.7.1.167, 2.7.7.70), no gene assigned.
- ADP-D-glycero-D-manno-heptose → ADP-L-glycero-D-manno-heptose in the cytosol. ADP-D-glycero-D-manno-heptose epimerase (EC 5.1.3.20), encoded by SD15574_RS02625.
- dTDP-4-dehydro-6-deoxy-L-mannose(2-) + H+ + NADPH ⇌ dTDP-L-rhamnose + NADP+ in the cytosol. dTDP-4-dehydrorhamnose reductase, reversible (EC 1.1.1.133), no gene assigned.
- H2O + UDP-3-O-(3-hydroxytetradecanoyl)-N-acetylglucosamine → Acetate + UDP-3-O-(3-hydroxytetradecanoyl)-D-glucosamine in the cytosol. UDP-3-O-acetylglucosamine deacetylase (EC 3.5.1.108), encoded by SD15574_RS0122460.
- (R)-3-Hydroxytetradecanoyl-[acyl-carrier protein] + UDP-3-O-(3-hydroxytetradecanoyl)-D-glucosamine → acyl carrier protein + H+ + UDP-2,3-bis(3-hydroxytetradecanoyl)glucosamine in the cytosol. UDP-3-O-(3-hydroxymyristoyl)glucosamine acyltransferase (EC 2.3.1.191), encoded by SD15574_RS19265.
- 2,3-Bis(3-hydroxytetradecanoyl)-beta-D-glucosaminyl 1-phosphate + UDP-2,3-bis(3-hydroxytetradecanoyl)glucosamine → H+ + Lipid A Disaccharide + UDP in the cytosol. Lipid A disaccaride synthase (EC 2.4.1.182), encoded by SD15574_RS19250.
- ATP + Lipid A Disaccharide → ADP + H+ + 2,3,23-Tetrakis(beta-hydroxymyristoyl)-D-glucosaminyl-1,6-beta-D-glucosamine 1,4-bisphosphate in the cytosol. Tetraacyldisaccharide 4kinase (EC 2.7.1.130), encoded by SD15574_RS12560.
- H2O + UDP-2,3-bis(3-hydroxytetradecanoyl)glucosamine → 2 H+ + 2,3-Bis(3-hydroxytetradecanoyl)-beta-D-glucosaminyl 1-phosphate + UMP in the cytosol. UDP-sugar hydrolase (EC 3.6.1.45), encoded by SD15574_RS18825.